Organism: Escherichia coli E24377A
Category: Metabolite Pathway / Metabolic
Propagated by homology from SMP0001036

Description
Fatty acid oxidation is also known as beta-oxidation. Fatty acids are an important energy source because they are anhydrous and can be reduced. Fatty acids are good sources of energy as they yield more energy than carbohydrates. The fatty acid oxidation pathway degrades fatty acids into acetyl-CoA under anaerobic and aerobic conditions. Enzymes of this pathway can process short and long chain fatty acids. The first step in the pathway is the conversion of acyl-CoA to enoyl-CoA. The pathway continues in a cycle, each turn removing two carbon atoms from the input acyl-CoA to produce acetyl-CoA. Each turn also produces NADH.

References
PMID 9748275, PMID 9097039, PMID 9278503, PMID 16738553, PMID 9205837, PMID 2191949, PMID 2204034, PMID 1699931, PMID 19165319

Pathway: Fatty Acid Oxidation (Laurate) (SMP0377465)